One subsystem of AGORA 1.03 Holdemania filiformis VPI J1-31B-1, DSM 12042, a genome-scale metabolic model of Holdemania filiformis VPI J1-31B-1, DSM 12042: 37 reactions and 7 genes.

- 3-Oxodecanoyl-[acyl-carrier protein] + H+ + NADPH ⇌ (R)-3-Hydroxydecanoyl-[acyl-carrier protein] + NADP+ in the cytosol. 3-oxoacyl-[acyl-carrier-protein] reductase (n-C10:0) (EC 1.1.1.100, 2.3.1.-, 2.3.1.85), encoded by 545696.5.peg.1430 or 545696.5.peg.1609 or 545696.5.peg.2606 or 545696.5.peg.3175 or 545696.5.peg.665.
- 10-methyl-3-oxo-undecanoyl-ACP + H+ + NADPH ⇌ 10-methyl-3-hydroxy-undecanoyl-ACP + NADP+ in the cytosol. 10-methyl-3-oxo-undecanoyl-ACPNADP+ oxidoreductase, encoded by 545696.5.peg.1430 or 545696.5.peg.1609 or 545696.5.peg.2606 or 545696.5.peg.3175 or 545696.5.peg.665.
- 10-methyl-3-oxo-dodecanoyl-ACP + H+ + NADPH ⇌ 10-methyl-3-hydroxy-dodecanoyl-ACP + NADP+ in the cytosol. 10-methyl-3-oxo-dodecanoyl-ACPNADP+ oxidoreductase, encoded by 545696.5.peg.1430 or 545696.5.peg.1609 or 545696.5.peg.2606 or 545696.5.peg.3175 or 545696.5.peg.665.
- 11-methyl-3-oxo-dodecanoyl-ACP + H+ + NADPH ⇌ 11-methyl-3-hydroxy-dodecanoyl-ACP + NADP+ in the cytosol. 11-methyl-3-oxo-dodecanoyl-ACPNADP+ oxidoreductase, encoded by 545696.5.peg.1430 or 545696.5.peg.1609 or 545696.5.peg.2606 or 545696.5.peg.3175 or 545696.5.peg.665.
- 3-Oxododecanoyl-[acyl-carrier protein] + H+ + NADPH ⇌ (R)-3-Hydroxydodecanoyl-[acyl-carrier protein] + NADP+ in the cytosol. 3-oxoacyl-[acyl-carrier-protein] reductase (n-C12:0) (EC 1.1.1.100, 2.3.1.-, 2.3.1.85), encoded by 545696.5.peg.1430 or 545696.5.peg.1609 or 545696.5.peg.2606 or 545696.5.peg.3175 or 545696.5.peg.665.
- 12-methyl-3-oxo-tridecanoyl-ACP + H+ + NADPH ⇌ 12-methyl-3-hydroxy-tridecanoyl-ACP + NADP+ in the cytosol. 12-methyl-3-oxo-tridecanoyl-ACPNADP+ oxidoreductase, encoded by 545696.5.peg.1430 or 545696.5.peg.1609 or 545696.5.peg.2606 or 545696.5.peg.3175 or 545696.5.peg.665.
- 12-methyl-3-oxo-tetra-decanoyl-ACP + H+ + NADPH ⇌ 12-methyl-3-hydroxy-tetra-decanoyl-ACP + NADP+ in the cytosol. 12-methyl-3-oxo-tetra-decanoyl-ACPNADP+ oxidoreductase, encoded by 545696.5.peg.1430 or 545696.5.peg.1609 or 545696.5.peg.2606 or 545696.5.peg.3175 or 545696.5.peg.665.
- 13-methyl-3-oxo-tetra-decanoyl-ACP + H+ + NADPH ⇌ 13-methyl-3-hydroxy-tetra-decanoyl-ACP + NADP+ in the cytosol. 13-methyl-3-oxo-tetra-decanoyl-ACPNADP+ oxidoreductase, encoded by 545696.5.peg.1430 or 545696.5.peg.1609 or 545696.5.peg.2606 or 545696.5.peg.3175 or 545696.5.peg.665.
- 3-Oxotetradecanoyl-[acyl-carrier protein] + H+ + NADPH ⇌ (R)-3-Hydroxytetradecanoyl-[acyl-carrier protein] + NADP+ in the cytosol. 3-oxoacyl-[acyl-carrier-protein] reductase (n-C14:0) (EC 1.1.1.100, 2.3.1.-, 2.3.1.85), encoded by 545696.5.peg.1430 or 545696.5.peg.1609 or 545696.5.peg.2606 or 545696.5.peg.3175 or 545696.5.peg.665.
- 14-methyl-3-oxo-pentadecanoyl-ACP + H+ + NADPH ⇌ 14-methyl-3-hydroxy-pentadecanoyl-ACP + NADP+ in the cytosol. 14-methyl-3-oxo-pentadecanoyl-ACPNADP+ oxidoreductase, encoded by 545696.5.peg.1430 or 545696.5.peg.1609 or 545696.5.peg.2606 or 545696.5.peg.3175 or 545696.5.peg.665.
- 14-methyl-3-oxo-hexa-decanoyl-ACP + H+ + NADPH ⇌ 14-methyl-3-hydroxy-hexa-decanoyl-ACP + NADP+ in the cytosol. 14-methyl-3-oxo-hexa-decanoyl-ACPNADP+ oxidoreductase, encoded by 545696.5.peg.1430 or 545696.5.peg.1609 or 545696.5.peg.2606 or 545696.5.peg.3175 or 545696.5.peg.665.
- 15-methyl-3-oxo-hexa-decanoyl-ACP + H+ + NADPH ⇌ 15-methyl-3-hydroxy-hexa-decanoyl-ACP + NADP+ in the cytosol. 15-methyl-3-oxo-hexa-decanoyl-ACPNADP+ oxidoreductase, encoded by 545696.5.peg.1430 or 545696.5.peg.1609 or 545696.5.peg.2606 or 545696.5.peg.3175 or 545696.5.peg.665.
- 3-Oxohexadecanoyl-[acyl-carrier protein] + H+ + NADPH ⇌ R-3-hydroxypalmitoyl-[acyl-carrier protein] + NADP+ in the cytosol. 3-oxoacyl-[acyl-carrier-protein] reductase (n-C16:0) (EC 1.1.1.100, 2.3.1.-, 2.3.1.85), encoded by 545696.5.peg.1430 or 545696.5.peg.1609 or 545696.5.peg.2606 or 545696.5.peg.3175 or 545696.5.peg.665.
- 3-Oxooctadecanoyl-[acyl-carrier protein] + H+ + NADPH ⇌ (R)-3-Hydroxyoctadecanoyl-[acyl-carrier protein] + NADP+ in the cytosol. 3-oxoacyl-[acyl-carrier-protein] reductase (n-C18:0) (EC 1.1.1.100), encoded by 545696.5.peg.1430 or 545696.5.peg.1609 or 545696.5.peg.2606 or 545696.5.peg.3175 or 545696.5.peg.665.
- Acetoacetyl-ACP + H+ + NADPH ⇌ (3R)-3-Hydroxyacyl-[acyl-carrier protein] + NADP+ in the cytosol. 3-oxoacyl-[acyl-carrier-protein] reductase (n-C4:0) (EC 1.1.1.100), encoded by 545696.5.peg.1430 or 545696.5.peg.1609 or 545696.5.peg.2606 or 545696.5.peg.3175 or 545696.5.peg.665.
- 4-methyl-3-oxo-pentanoyl-ACP + H+ + NADPH ⇌ 4-methyl-3-hydroxy-pentanoyl-ACP + NADP+ in the cytosol. 4-methyl-3-oxo-pentanoyl-ACPNADP+ oxidoreductase, encoded by 545696.5.peg.1430 or 545696.5.peg.1609 or 545696.5.peg.2606 or 545696.5.peg.3175 or 545696.5.peg.665.
- 4-methyl-3-oxo-hexanoyl-ACP + H+ + NADPH ⇌ 4-methyl-3-hydroxy-hexanoyl-ACP + NADP+ in the cytosol. 4-methyl-3-oxo-hexanoyl-ACPNADP+ oxidoreductase, encoded by 545696.5.peg.1430 or 545696.5.peg.1609 or 545696.5.peg.2606 or 545696.5.peg.3175 or 545696.5.peg.665.
- 5-methyl-3-oxo-hexanoyl-ACP + H+ + NADPH ⇌ 5-methyl-3-hydroxy-hexanoyl-ACP + NADP+ in the cytosol. 5-methyl-3-oxo-hexanoyl-ACPNADP+ oxidoreductase, encoded by 545696.5.peg.1430 or 545696.5.peg.1609 or 545696.5.peg.2606 or 545696.5.peg.3175 or 545696.5.peg.665.
- 3-Oxohexanoyl-[acyl-carrier protein] + H+ + NADPH ⇌ (R)-3-Hydroxyhexanoyl-[acyl-carrier protein] + NADP+ in the cytosol. 3-oxoacyl-[acyl-carrier-protein] reductase (n-C6:0) (EC 1.1.1.100, 2.3.1.-, 2.3.1.85), encoded by 545696.5.peg.1430 or 545696.5.peg.1609 or 545696.5.peg.2606 or 545696.5.peg.3175 or 545696.5.peg.665.
- 6-methyl-3-oxo-heptanoyl-ACP + H+ + NADPH ⇌ 6-methyl-3-hydroxy-heptanoyl-ACP + NADP+ in the cytosol. 6-methyl-3-oxo-heptanoyl-ACPNADP+ oxidoreductase, encoded by 545696.5.peg.1430 or 545696.5.peg.1609 or 545696.5.peg.2606 or 545696.5.peg.3175 or 545696.5.peg.665.
- 6-methyl-3-oxo-octanoyl-ACP + H+ + NADPH ⇌ 6-methyl-3-hydroxy-octanoyl-ACP + NADP+ in the cytosol. 6-methyl-3-oxo-octanoyl-ACPNADP+ oxidoreductase, encoded by 545696.5.peg.1430 or 545696.5.peg.1609 or 545696.5.peg.2606 or 545696.5.peg.3175 or 545696.5.peg.665.
- 7-methyl-3-oxo-octanoyl-ACP + H+ + NADPH ⇌ 7-methyl-3-hydroxy-octanoyl-ACP + NADP+ in the cytosol. 7-methyl-3-oxo-octanoyl-ACPNADP+ oxidoreductase, encoded by 545696.5.peg.1430 or 545696.5.peg.1609 or 545696.5.peg.2606 or 545696.5.peg.3175 or 545696.5.peg.665.
- 3-Oxooctanoyl-[acyl-carrier protein] + H+ + NADPH ⇌ (R)-3-Hydroxyoctanoyl-[acyl-carrier protein] + NADP+ in the cytosol. 3-oxoacyl-[acyl-carrier-protein] reductase (n-C8:0) (EC 1.1.1.100, 2.3.1.-, 2.3.1.85), encoded by 545696.5.peg.1430 or 545696.5.peg.1609 or 545696.5.peg.2606 or 545696.5.peg.3175 or 545696.5.peg.665.
- 8-methyl-3-oxo-decanoyl-ACP + H+ + NADPH ⇌ 8-methyl-3-hydroxy-decanoyl-ACP + NADP+ in the cytosol. 8-methyl-3-oxo-decanoyl-ACPNADP+ oxidoreductase, encoded by 545696.5.peg.1430 or 545696.5.peg.1609 or 545696.5.peg.2606 or 545696.5.peg.3175 or 545696.5.peg.665.
- 8-methyl-3-oxo-nonanoyl-ACP + H+ + NADPH ⇌ 8-methyl-3-hydroxy-nonanoyl-ACP + NADP+ in the cytosol. 8-methyl-3-oxo-nonanoyl-ACPNADP+ oxidoreductase, encoded by 545696.5.peg.1430 or 545696.5.peg.1609 or 545696.5.peg.2606 or 545696.5.peg.3175 or 545696.5.peg.665.
- 9-methyl-3-oxo-decanoyl-ACP + H+ + NADPH ⇌ 9-methyl-3-hydroxy-decanoyl-ACP + NADP+ in the cytosol. 9-methyl-3-oxo-decanoyl-ACPNADP+ oxidoreductase, encoded by 545696.5.peg.1430 or 545696.5.peg.1609 or 545696.5.peg.2606 or 545696.5.peg.3175 or 545696.5.peg.665.
- ATP + CoA + tetradecanoate (n-C14:0) ⇌ AMP + Diphosphate + Tetradecanoyl-CoA (n-C14:0CoA) in the cytosol. fatty-acid--CoA ligase (tetradecanoate), encoded by 545696.5.peg.1777 or 545696.5.peg.1780.
- ATP + CoA + Hexadecanoate (n-C16:0) ⇌ AMP + Palmitoyl-CoA (n-C16:0CoA) + Diphosphate in the cytosol. fatty-acid--CoA ligase (hexadecanoate) (EC 6.2.1.3), encoded by 545696.5.peg.1777 or 545696.5.peg.1780.
- ATP + CoA + Hexadecenoate (n-C16:1) ⇌ AMP + Hexadecenoyl-CoA (n-C16:1CoA) + Diphosphate in the cytosol. Fatty-Acid- Coenzyme A Ligase (Hexadecenoate), encoded by 545696.5.peg.1777 or 545696.5.peg.1780.
- ATP + CoA + octadecanoate (n-C18:0) ⇌ AMP + Diphosphate + Stearoyl-CoA (n-C18:0CoA) in the cytosol. fatty-acid--CoA ligase (octadecanoate) (EC 6.2.1.3), encoded by 545696.5.peg.1777 or 545696.5.peg.1780.
- ATP + CoA + octadecenoate (n-C18:1) ⇌ AMP + Octadecenoyl-CoA (n-C18:1CoA) + Diphosphate in the cytosol. fatty-acid--CoA ligase (octadecenoate), encoded by 545696.5.peg.1777 or 545696.5.peg.1780.
- ATP + CoA + Fatty acid (Anteiso-C15:0) ⇌ fa4coa,Anteiso-C15:0 CoA Anteisopentadecanoyl-CoA + AMP + Diphosphate in the cytosol. fatty-acid--CoA ligase (ANTEISO15), encoded by 545696.5.peg.1777 or 545696.5.peg.1780.
- ATP + CoA + Fatty acid (Anteiso-C17:0) ⇌ fa12coa,Anteiso-C17:0 CoA Anteisoheptadecanoyl-CoA + AMP + Diphosphate in the cytosol. fatty-acid--CoA ligase (ANTEISO17), encoded by 545696.5.peg.1777 or 545696.5.peg.1780.
- ATP + CoA + Fatty acid (Iso-C14:0) ⇌ AMP + fa1coa,Iso-C14:0 CoA Isotetradecanoyl-CoA + Diphosphate in the cytosol. fatty-acid--CoA ligase (ISO14), encoded by 545696.5.peg.1777 or 545696.5.peg.1780.
- ATP + CoA + Fatty acid (Iso-C15:0) ⇌ AMP + fa3coa,Iso-C15:0 CoA Isopentadecanoyl-CoA + Diphosphate in the cytosol. fatty-acid--CoA ligase (ISO15), encoded by 545696.5.peg.1777 or 545696.5.peg.1780.
- ATP + CoA + Fatty acid (iso-C16:0) ⇌ AMP + fa6coa,Iso-C16:0 CoA Isohexadecanoyl-CoA + Diphosphate in the cytosol. fatty-acid--CoA ligase (ISO16), encoded by 545696.5.peg.1777 or 545696.5.peg.1780.
- ATP + CoA + Fatty acid (Iso-C17:0) ⇌ AMP + fa11coa, Iso-C17:0 CoA Isoheptadecanoyl-CoA + Diphosphate in the cytosol. fatty-acid--CoA ligase (ISO17), encoded by 545696.5.peg.1777 or 545696.5.peg.1780.

Genes: 545696.5.peg.1430, 545696.5.peg.1609, 545696.5.peg.2606, 545696.5.peg.3175, 545696.5.peg.665, 545696.5.peg.1777, 545696.5.peg.1780

Subsystem: Fatty acid synthesis